One subsystem of Listeria_monocytogenes_4b_F2365 (opencobra/cobratoolbox), a genome-scale metabolic model of Listeria monocytogenes ATCC 19115: 10 reactions and 15 genes.

- H2O + NAD+ + L-alanine ⇌ H+ + NADH + pyruvate + Ammonium in the cytosol. Alanine dehydrogenase (EC 1.4.1.1), encoded by 265669.14.peg.1590.
- L-alanine ⇌ D-alanine in the cytosol. alanine racemase (EC 5.1.1.1), encoded by 265669.14.peg.900.
- ATP + 2 D-alanine → H+ + phosphate + ADP + D-Alanyl-D-alanine in the cytosol. D-alanine--D-alanine ligase (EC 6.3.2.4), encoded by 265669.14.peg.868.
- H2O + D-alanine + FAD → pyruvate + Ammonium + FADH2 in the cytosol. D-Amino acid dehydrogenase (EC 1.4.99.1), encoded by 265669.14.peg.1924.
- N(omega)-(L-Arginino)succinate ⇌ Fumarate + L-argininium(1+) in the cytosol. argininosuccinate lyase (EC 4.3.2.1), encoded by 265669.14.peg.1785 or 265669.14.peg.2107.
- ATP + L-aspartate(1-) + L-citrulline ⇌ H+ + AMP + Diphosphate + N(omega)-(L-Arginino)succinate in the cytosol. argininosuccinate synthase, reversible, encoded by 265669.14.peg.2106.
- H2O + ATP + L-glutamine + L-aspartate(1-) → H+ + AMP + Diphosphate + L-glutamate(1-) + L-asparagine in the cytosol. asparagine synthase (glutamine-hydrolysing) (EC 6.3.5.4), encoded by 265669.14.peg.1674.
- H2O + L-asparagine → Ammonium + L-aspartate(1-) in the cytosol. L-Asparagine amidohydrolase Alanine and aspartate metabolism / Cyanoamino acid metabolism / Nitrogen metabolism EC:3.5.1.1 EC:3.5.1.38, encoded by 265669.14.peg.1954.
- L-aspartate(1-) → Ammonium + Fumarate in the cytosol. L-aspartase (EC 4.3.1.1), encoded by 265669.14.peg.1238 or 265669.14.peg.1446 or 265669.14.peg.2335.
- 2-Oxoglutarate + L-aspartate(1-) ⇌ L-glutamate(1-) + Oxaloacetate in the cytosol. aspartate transaminase (EC 2.6.1.1), encoded by 265669.14.peg.1911 or 265669.14.peg.2276 or 265669.14.peg.2331.

Subsystem: Alanine and aspartate metabolism